Sulfur relay system - Bacillus sp. B25(2016b)
KEGG pathway babz04122
Organism: Bacillus sp. B25(2016b) (Prokaryotes > Bacteria > Bacilli > Bacillus)
Projected from a reference pathway through KEGG orthologs, so not all of it need apply to this organism.
Only part of this genome's gene assignments is listed here.
Class: Genetic Information Processing > Folding, sorting and degradation

Genes
BAQ53_03445: thiamine biosynthesis protein ThiS [K03154]
BAQ53_22300: molybdenum cofactor biosynthesis protein [K03638; EC 2.7.7.75]
BAQ53_20675: cysteine desulfurase [K04487; EC 2.8.1.7]
BAQ53_21710: cysteine desulfurase [K04487; EC 2.8.1.7]
